Cardiolipin Biosynthesis CL(20:4(5Z,8Z,11Z,14Z)/18:2(9Z,11Z)/18:2(9Z,11Z)/20:4(5Z,8Z,11Z,14Z)) (SMP0241808)

Organism: Homo sapiens
Category: Metabolite Pathway / Metabolic

Reactions among these elements
1. Dihydroxyacetone phosphate + NADH => Glycerol 3-phosphate + NAD; enzyme: Glycerol-3-phosphate dehydrogenase [NAD(+)], cytoplasmic (GPD1)
2. Arachidonyl-CoA + Glycerol 3-phosphate => Coenzyme A + LysoPA(20:4(5Z,8Z,11Z,14Z)/0:0); enzyme: Glycerol-3-phosphate acyltransferase (GPAM)

Proteins
Glycerol-3-phosphate dehydrogenase [NAD(+)], cytoplasmic (GPD1, P21695); 1-Acyl-sn-glycerol-3-phosphate acyltransferase epsilon (AGPAT5, Q9NUQ2); Phosphatidate cytidylyltransferase 2 (CDS2, O95674); CDP-diacylglycerol--glycerol-3-phosphate 3-phosphatidyltransferase, mitochondrial (PGS1, Q32NB8); Phosphatidylglycerophosphatase and protein-tyrosine phosphatase 1 (PTPMT1, Q8WUK0); Cardiolipin synthase (CRLS1, Q9UJA2); Glycerol-3-phosphate acyltransferase

Genes in the diagram
GPAM

Metabolites
(9Z,11Z)-Octadecadienoyl-CoA; Arachidonyl-CoA; Coenzyme A; Cytidine monophosphate; Cytidine triphosphate; Dihydroxyacetone phosphate; Glycerol 3-phosphate; Hydrogen Ion; LysoPA(20:4(5Z,8Z,11Z,14Z)/0:0); NAD; NADH; PG(16:0/16:0); Phosphate; Pyrophosphate; Water

Summary
Cardiolipin (CL) is an important component of the inner mitochondrial membrane where it constitutes about 20% of the total lipid composition. It is essential for the optimal function of numerous enzymes that are involved in mitochondrial energy metabolism (Wikipedia). Cardiolipin biosynthesis occurs mainly in the mitochondria, but there also exists an alternative synthesis route for CDP-diacylglycerol that takes place in the endoplasmic reticulum. This second route may supplement this pathway. All membrane-localized enzymes are coloured dark green in the image. First, dihydroxyacetone phosphate (or glycerone phosphate) from glycolysis is used by the cytosolic enzyme glycerol-3-phosphate dehydrogenase [NAD(+)] to synthesize sn-glycerol 3-phosphate. Second, the mitochondrial outer membrane enzyme glycerol-3-phosphate acyltransferase esterifies an acyl-group to the sn-1 position of sn-glycerol 3-phosphate to form 1-acyl-sn-glycerol 3-phosphate (lysophosphatidic acid or LPA). Third, the enzyme 1-acyl-sn-glycerol-3-phosphate acyltransferase converts LPA into phosphatidic acid (PA or 1,2-diacyl-sn-glycerol 3-phosphate) by esterifying an acyl-group to the sn-2 position of the glycerol backbone. PA is then transferred to the inner mitochondrial membrane to continue cardiolipin synthesis. Fourth, magnesium-dependent phosphatidate cytidylyltransferase catalyzes the conversion of PA into CDP-diacylglycerol. Fifth, CDP-diacylglycerol--glycerol-3-phosphate 3-phosphatidyltransferase synthesizes phosphatidylglycerophosphate (PGP). Sixth, phosphatidylglycerophosphatase and protein-tyrosine phosphatase dephosphorylates PGP to form phosphatidylglycerol (PG). Last, cardiolipin synthase catalyzes the synthesis of cardiolipin by transferring a phosphatidyl group from a second CDP-diacylglycerol to PG. It requires a divalent metal cation cofactor.

References
PMID 16678169, PMID 21173190, PMID 22409430, PMID 18238778, PMID 16460752, PMID 24549054, PMID 7772607, PMID 14702039, PMID 17974005